SRR9222231.asm1 (Gibbons-Lab/2021_microbiome_course_data): Cell Wall/Membrane/Envelope Metabolism
Organism: an organism or community that the file does not name
3 reactions and 3 genes.
The model file names no subsystems; reactions are grouped by the subsystem or pathway that their identifiers have in BiGG, VMH, KEGG or MetaCyc, so a group may be only a fragment of its pathway.

1. UDP-N-acetylglucosamine diphosphorylase (UAGDP_1)
   N-Acetyl-D-glucosamine 1-phosphate + UTP + H+ -> Diphosphate + UDP-N-acetyl-D-glucosamine  (cytosol)
   Genes: k79_93_18

2. UDP-N-acetylglucosamine 1-carboxyvinyltransferase (UAGCVT_1)
   Phosphoenolpyruvate + UDP-N-acetyl-D-glucosamine -> Phosphate + UDP-N-acetyl-3-O-(1-carboxyvinyl)-D-glucosamine  (cytosol)
   Genes: k79_48_49

3. UDP-N-acetylglucosamine-N-acetylmuramyl-(pentapeptide)pyrophosphoryl-undecaprenol N-acetylglucosamine transferase (UAGPT2_1)
   Undecaprenyl-diphospho-N-acetylmuramoyl-L-alanyl-gamma-D-glutamyl-L-lysyl-D-alanyl-D-alanine + UDP-N-acetyl-D-glucosamine <-> Undecaprenyl-diphospho-N-acetylmuramoyl-(N-acetylglucosamine)-L-alanyl-gamma-D-glutamyl-L-lysyl-D-alanyl-D-alanine + UDP + H+  (cytosol)
   Genes: k79_1_67